638_or_mb1_mdr_rdr_dp_mb2_lib_bz_fix (emmaatlls/git_repository_emma): Arginine and proline metabolism
Organism: an organism or community that the file does not name
34 reactions and 30 genes.
The model file names no subsystems; reactions are grouped by the subsystem or pathway that their identifiers have in BiGG, VMH, KEGG or MetaCyc, so a group may be only a fragment of its pathway.

1. Acetylornithine deacetylase (ACODA), EC 3.5.1.14, 3.5.1.16
   N2-Acetyl-L-ornithine + H2O → Acetate + Ornithine  (cytosol)
   Genes: PIEJJB_00085 or PIEJJB_01027 or PIEJJB_02272 or PIEJJB_02654 or PIEJJB_00085

2. Ornithine carbamoyltransferase (OCBT), EC 2.1.3.3
   Carbamoyl phosphate + Ornithine ⇌ L-Citrulline + H+ + Phosphate  (cytosol)
   Genes: PIEJJB_03881

3. Argininosuccinate synthase (ARGSS), EC 6.3.4.5
   L-Aspartate + ATP + L-Citrulline → AMP + N(omega)-(L-Arginino)succinate + H+ + Diphosphate  (cytosol)
   Genes: PIEJJB_02264 or PIEJJB_03883

4. Argininosuccinate lyase (ARGSL), EC 4.3.2.1
   N(omega)-(L-Arginino)succinate ⇌ L-Arginine + Fumarate  (cytosol)
   Genes: PIEJJB_02265 or PIEJJB_03884

5. Ornithine transaminase (ORNTA), EC 2.6.1.13
   2-Oxoglutarate + Ornithine ⇌ L-Glutamate 5-semialdehyde + L-Glutamate  (cytosol)
   Genes: PIEJJB_01224

6. L-glutamate 5-semialdehyde dehydratase (spontaneous) (G5SADs)
   L-Glutamate 5-semialdehyde → 1-Pyrroline-5-carboxylate + H2O + H+  (cytosol)
   Genes: none (spontaneous)

7. 1-pyrroline-5-carboxylate dehydrogenase (P5CD), EC 1.2.1.88, 1.5.1.12
   1-Pyrroline-5-carboxylate + 2 H2O + NAD+ → L-Glutamate + H+ + NADH  (cytosol)
   Genes: PIEJJB_03358

8. N-acetylglutamate synthase (ACGS), EC 2.3.1.1
   Acetyl-CoA + L-Glutamate → N-Acetyl-L-glutamate + CoA + H+  (cytosol)
   Genes: PIEJJB_01491 or PIEJJB_02272

9. Acetylglutamate kinase (ACGK), EC 2.7.2.8
   N-Acetyl-L-glutamate + ATP → N-Acetyl-L-glutamyl 5-phosphate + ADP  (cytosol)
   Genes: PIEJJB_03879

10. N-acetyl-g-glutamyl-phosphate reductase (AGPR), EC 1.2.1.38
   N-Acetyl-L-glutamate 5-semialdehyde + NADP+ + Phosphate ⇌ N-Acetyl-L-glutamyl 5-phosphate + H+ + NADPH  (cytosol)
   Genes: PIEJJB_03877

11. Acetylornithine transaminase (ACOTA), EC 2.6.1.11
   N2-Acetyl-L-ornithine + 2-Oxoglutarate ⇌ N-Acetyl-L-glutamate 5-semialdehyde + L-Glutamate  (cytosol)
   Genes: PIEJJB_03880

12. N-acetylornithine deacetylase (NACODA)
   N-Acetyl-L-glutamate 5-semialdehyde + H2O → Acetate + L-Glutamate 5-semialdehyde  (cytosol)
   Genes: PIEJJB_00085

13. Glutamate 5-kinase (GLU5K), EC 2.7.2.11
   ATP + L-Glutamate → ADP + L-Glutamate 5-phosphate  (cytosol)
   Genes: PIEJJB_00826

14. Glutamate-5-semialdehyde dehydrogenase (G5SD), EC 1.2.1.41
   L-Glutamate 5-phosphate + H+ + NADPH → L-Glutamate 5-semialdehyde + NADP+ + Phosphate  (cytosol)
   Genes: PIEJJB_00823

15. Glutamate 5 semialdehyde dehydrogenase (G5SD2), EC 1.2.1.41
   L-Glutamate 5-phosphate + H+ + NADH → L-Glutamate 5-semialdehyde + NAD+ + Phosphate  (cytosol)
   Genes: PIEJJB_00823

16. Pyrroline-5-carboxylate reductase (P5CR), EC 1.5.1.2
   1-Pyrroline-5-carboxylate + 2 H+ + NADPH → NADP+ + L-Proline  (cytosol)
   Genes: PIEJJB_02881

17. Proline dehydrogenase (PROD2), EC 1.5.-.-, 1.5.99.8
   FAD + L-Proline → 1-Pyrroline-5-carboxylate + FADH2 + H+  (cytosol)
   Genes: PIEJJB_03358

18. Pyrroline-5-carboxylate reductase(nadh) (P5CRx), EC 1.5.1.2, 1.5.99.8
   1-Pyrroline-5-carboxylate + 2 H+ + NADH → NAD+ + L-Proline  (cytosol)
   Genes: PIEJJB_02881

19. Adenosylmethionine decarboxylase (ADMDC), EC 4.1.1.50
   S-Adenosyl-L-methionine + H+ → S-Adenosylmethioninamine + CO2  (cytosol)

20. Spermidine synthase (SPMS), EC 2.5.1.16
   S-Adenosylmethioninamine + Putrescine → 5-Methylthioadenosine + H+ + Spermidine  (cytosol)

21. Methylthioadenosine nucleosidase (MTAN), EC 3.2.2.16, 3.2.2.9
   5-Methylthioadenosine + H2O → 5-Methylthio-D-ribose + Adenine  (cytosol)
   Genes: PIEJJB_03561

22. 5-methylthioribose kinase (MTRK), EC 2.7.1.100
   5-Methylthio-D-ribose + ATP → 5-Methylthio-5-deoxy-D-ribose 1-phosphate + ADP + H+  (cytosol)

23. 5-methylthioribose-1-phosphate isomerase (MTRI), EC 5.3.1.23
   5-Methylthio-5-deoxy-D-ribose 1-phosphate ⇌ 5-Methylthio-5-deoxy-D-ribulose 1-phosphate  (cytosol)

24. 5  methylthioadenosine phosphorylase (MTAP), EC 2.4.2.28
   5-Methylthioadenosine + Phosphate → 5-Methylthio-5-deoxy-D-ribose 1-phosphate + Adenine  (cytosol)
   Genes: PIEJJB_02076

25. Agmatinase (AGMT), EC 3.5.3.11
   Agmatine + H2O → Putrescine + Urea  (cytosol)
   Genes: PIEJJB_01823

26. Putrescine Transaminase (PTRCTA), EC 2.6.1.29, 2.6.1.82
   2-Oxoglutarate + Putrescine → 4-Aminobutanal + L-Glutamate  (cytosol)
   Genes: PIEJJB_03729

27. Aminobutyraldehyde dehydrogenase (ABUTD), EC 1.2.1.-, 1.2.1.19, 1.2.1.3
   4-Aminobutanal + H2O + NAD+ → 4-Aminobutanoate + 2 H+ + NADH  (cytosol)
   Genes: PIEJJB_03508 or PIEJJB_03731

28. Aminopeptidase (pro-gly) (AMPTASEPG)
   H2O + L-Prolinylglycine → Glycine + L-Proline  (cytosol)
   Genes: PIEJJB_00664

29. Carbamoyl-phosphate synthase (glutamine-hydrolysing) (CBPS), EC 6.3.5.5
   2 ATP + L-Glutamine + H2O + Bicarbonate → 2 ADP + Carbamoyl phosphate + L-Glutamate + 2 H+ + Phosphate  (cytosol)
   Genes: PIEJJB_00273 and PIEJJB_00274

30. Trans-4-Hydroxy-L-proline:NAD+ 5-oxidoreductase Arginine and proline metabolism EC:1.5.1.2 (HPROx), EC 1.5.1.12
   Trans 4 Hydroxy L proline + NAD+ ⇌ L 1 Pyrroline 3 hydroxy 5 carboxylate + 2 H+ + NADH  (cytosol)
   Genes: PIEJJB_03358

31. L-1-pyrroline-3-hydroxy-5-carboxylate dehydrogenase (PHCD), EC 1.2.1.88, 1.5.1.12
   L 1 Pyrroline 3 hydroxy 5 carboxylate + 2 H2O + NAD+ → L erythro 4 Hydroxyglutamate + H+ + NADH  (cytosol)
   Genes: PIEJJB_03358

32. L erythro 4 Hydroxyglutamate2 oxoglutarate aminotransferase (EHGLAT), EC 2.6.1.23
   2-Oxoglutarate + L erythro 4 Hydroxyglutamate → 4 Hydroxy 2 oxoglutarate + L-Glutamate  (cytosol)
   Genes: PIEJJB_02988

33. Succinate-semialdehyde dehydrogenase (NAD) (SSALx), EC 1.2.1.16, 1.2.1.24
   H2O + NAD+ + Succinic semialdehyde → 2 H+ + NADH + Succinate  (cytosol)
   Genes: PIEJJB_03077 or PIEJJB_03766

34. Succinate-semialdehyde dehydrogenase (NADP) (SSALy), EC 1.2.1.16, 1.2.1.79
   H2O + NADP+ + Succinic semialdehyde → 2 H+ + NADPH + Succinate  (cytosol)
   Genes: PIEJJB_03077 or PIEJJB_03766